# Fructose and mannose metabolism - Helicobacter pylori UM066
KEGG pathway hpyu00051
Organism: Helicobacter pylori UM066 (Prokaryotes > Bacteria > Campylobacterota > Helicobacter)
The steps and any description are KEGG's general ones. This genome's genes are matched to them by orthology.
Class: Metabolism > Carbohydrate metabolism

GDP-L-Fuc biosynthesis, GDP-Man => GDP-L-Fuc (module M01016, complete in this genome)
1) GDP-mannose => GDP-4-dehydro-6-deoxy-D-mannose. GDP-mannose <=> GDP-4-dehydro-6-deoxy-D-mannose + H2O (R00888, EC 4.2.1.47). Catalysed by GDPmannose 4,6-dehydratase: K751_00890.
2) GDP-4-dehydro-6-deoxy-D-mannose => GDP-L-fucose. GDP-L-fucose + NADP+ <=> GDP-4-dehydro-6-deoxy-D-mannose + NADPH + H+ (R05692, EC 1.1.1.271). Catalysed by GDP-L-fucose synthase: K751_00895.

GDP-Man biosynthesis, Man => GDP-Man (module M01015, partly present)
1) D-Mannose => D-Mannose 6-phosphate. Reaction R01326. No gene is listed for this step.
2) D-Mannose 6-phosphate <=> D-Mannose 1-phosphate (R01818, EC 5.4.2.8). Catalysed by phosphomannomutase / phosphoglucomutase: K751_01230.
3) D-Mannose 1-phosphate => GDP-mannose. GTP + D-Mannose 1-phosphate <=> Diphosphate + GDP-mannose (R00885, EC 2.7.7.13). Catalysed by mannose-1-phosphate guanylyltransferase: K751_00885.

Further reactions
D-Fructose 1,6-bisphosphate => D-Fructose 6-phosphate. D-Fructose 1,6-bisphosphate + H2O <=> D-Fructose 6-phosphate + Orthophosphate (R00762, EC 3.1.3.11). Catalysed by fructose-1,6-bisphosphatase I: K751_08065.
D-Fructose 1,6-bisphosphate <=> D-Glyceraldehyde 3-phosphate. D-Fructose 1,6-bisphosphate <=> Glycerone phosphate + D-Glyceraldehyde 3-phosphate (R01068, EC 4.1.2.13). Catalysed by fructose-bisphosphate aldolase, class II: kbaY (K751_06755).
D-Glyceraldehyde 3-phosphate <=> Glycerone phosphate (R01015, EC 5.3.1.1). Catalysed by triosephosphate isomerase (TIM): K751_06665.
D-Fructose 1-phosphate <=> Glycerone phosphate + D-Glyceraldehyde (R02568, EC 4.1.2.13). Catalysed by fructose-bisphosphate aldolase, class II: kbaY.
L-Fuculose 1-phosphate => (S)-Lactaldehyde + Glycerone phosphate. L-Fuculose 1-phosphate <=> Glycerone phosphate + (S)-Lactaldehyde (R02262, EC 4.1.2.17). Catalysed by L-fuculose-phosphate aldolase: K751_07070.
D-Allose 6-phosphate <=> D-Allulose 6-phosphate (R09030, EC 5.3.1.6). Catalysed by ribose 5-phosphate isomerase B: K751_03490.

Modules complete in this genome
GDP-L-Fuc biosynthesis, GDP-Man => GDP-L-Fuc (M01016)
